A KEGG organism pathway
Organism: Streptomyces thermocarboxydus K155
Genes are placed on KEGG's reference pathway by orthology. The organism may not use every step.
Only part of this genome's gene assignments is listed here.

Reaction sequence 1 (genes listed for only part of it):
1. Glycine + Lipoylprotein => [Protein]-S8-aminomethyldihydrolipoyllysine + CO2. Reaction R03425.
2. [Protein]-S8-aminomethyldihydrolipoyllysine + Tetrahydrofolate <=> Dihydrolipoylprotein + 5,10-Methylenetetrahydrofolate + Ammonia (R04125, EC 2.1.2.10). Catalysed by glycine cleavage system T protein (aminomethyltransferase): gcvT (AY578_23110).
3. Dihydrolipoylprotein => Lipoylprotein. Dihydrolipoylprotein + NAD+ <=> Lipoylprotein + NADH + H+ (R03815, EC 1.8.1.4). Catalysed by dihydrolipoyl dehydrogenase: lpdA (AY578_08900).
4. From the substrate of step 2: Glycine + Tetrahydrofolate => Ammonia + 5,10-Methylenetetrahydrofolate. Glycine + Tetrahydrofolate + NAD+ <=> 5,10-Methylenetetrahydrofolate + Ammonia + CO2 + NADH + H+ (R01221, EC 1.4.1.27). Catalysed by dihydrolipoyl dehydrogenase: lpdA; glycine cleavage system T protein (aminomethyltransferase): gcvT.

Reaction sequence 2 (genes listed for only part of it):
1. 3-Phospho-D-glycerate => 3-Phosphonooxypyruvate. 3-Phospho-D-glycerate + NAD+ <=> 3-Phosphonooxypyruvate + NADH + H+ (R01513, EC 1.1.1.95). Catalysed by D-3-phosphoglycerate dehydrogenase / 2-oxoglutarate reductase: AY578_23325.
2. 3-Phosphonooxypyruvate => O-Phospho-L-serine. Reaction R04173.
3. O-Phospho-L-serine => L-Serine. O-Phospho-L-serine + H2O <=> L-Serine + Orthophosphate (R00582, EC 3.1.3.3). Catalysed by phosphoserine phosphatase: serB (AY578_06870).

Reaction sequence 3 (genes listed for only part of it):
1. beta-D-Glucose 6-phosphate => D-Glucono-1,5-lactone 6-phosphate. Reaction R02736 or R10907.
2. D-Glucono-1,5-lactone 6-phosphate => 6-Phospho-D-gluconate. Reaction R02035.
3. 6-Phospho-D-gluconate => D-Ribulose 5-phosphate. 6-Phospho-D-gluconate + NADP+ <=> D-Ribulose 5-phosphate + CO2 + NADPH + H+ (R01528, EC 1.1.1.44). Catalysed by 6-phosphogluconate dehydrogenase: gnd (AY578_16280), gnd (AY578_28230), gndA (AY578_30000). Alternatively: 6-Phospho-D-gluconate + NAD+ <=> D-Ribulose 5-phosphate + CO2 + NADH + H+ (R10221, EC 1.1.1.343). Catalysed by 6-phosphogluconate dehydrogenase: gnd, gndA.

Further reactions:
- Phosphoenolpyruvate => Oxaloacetate. Orthophosphate + Oxaloacetate <=> H2O + Phosphoenolpyruvate + CO2 (R00345, EC 4.1.1.31). Catalysed by phosphoenolpyruvate carboxylase: ppc (AY578_13350).
- Succinate <=> Succinyl-CoA. ATP + Succinate + CoA <=> ADP + Orthophosphate + Succinyl-CoA (R00405, EC 6.2.1.5). Catalysed by succinyl-CoA synthetase alpha subunit: sucD (AY578_20175), sucD (AY578_27820); succinyl-CoA synthetase beta subunit: sucC (AY578_20170), sucC (AY578_27815).
- Phosphoenolpyruvate => Pyruvate. ATP + Pyruvate <=> ADP + Phosphoenolpyruvate (R00200, EC 2.7.1.40). Catalysed by pyruvate kinase: pyk (AY578_08085), pyk (AY578_22880).
- Pyruvate => Acetyl-CoA. Pyruvate + CoA + NAD+ <=> Acetyl-CoA + CO2 + NADH + H+ (R00209, EC 1.2.1.104). Catalysed by pyruvate dehydrogenase E1 component: aceE (AY578_08915), aceE (AY578_09810); dihydrolipoyl dehydrogenase: lpdA.
- 2-Oxoglutarate => Succinyl-CoA. 2-Oxoglutarate + CoA + NAD+ <=> Succinyl-CoA + CO2 + NADH + H+ (R08549, EC 1.2.1.105). Catalysed by dihydrolipoyl dehydrogenase: lpdA.

The pathway described above: Carbon metabolism - Streptomyces thermocarboxydus K155
KEGG pathway sthc01200
Class: Pathway map

Modules complete in this genome:
- Citrate cycle, second carbon oxidation, 2-oxoglutarate => oxaloacetate (M00011)
